Cardiolipin Biosynthesis CL(a-13:0/a-15:0/19:0/19:0) (SMP0411489)

Organism: Mus musculus
Category: Metabolite Pathway / Metabolic

Reactions among these elements
1. Dihydroxyacetone phosphate + NADH => Glycerol 3-phosphate + NAD; catalysed by Glycerol-3-phosphate dehydrogenase [NAD(+)], cytoplasmic (Gpd1)
2. Anteisotridecanoyl-CoA + Glycerol 3-phosphate => Coenzyme A + LysoPA(a-13:0/0:0); catalysed by Glycerol-3-phosphate acyltransferase
3. LysoPA(a-13:0/0:0) + Anteisopentadecanoyl-CoA => PA(a-13:0/a-15:0) + Coenzyme A; catalysed by 1-Acyl-sn-glycerol-3-phosphate acyltransferase epsilon
4. Cytidine triphosphate + PA(a-13:0/a-15:0) => Pyrophosphate + CDP-DG(a-13:0/a-15:0); catalysed by Phosphatidate cytidylyltransferase 2
5. CDP-DG(a-13:0/a-15:0) + Glycerol 3-phosphate => PGP(a-13:0/a-15:0) + Cytidine monophosphate; catalysed by CDP-diacylglycerol--glycerol-3-phosphate 3-phosphatidyltransferase, mitochondrial

Proteins
Glycerol-3-phosphate dehydrogenase [NAD(+)], cytoplasmic (Gpd1, P13707); Glycerol-3-phosphate dehydrogenase [NAD(+)], cytoplasmic (Gpd1, Q5DTS5); 1-Acyl-sn-glycerol-3-phosphate acyltransferase epsilon (Agpat5, Q9D1E8); 1-acyl-sn-glycerol-3-phosphate acyltransferase epsilon (Agpat5, Q8CGN6); Phosphatidate cytidylyltransferase 2 (Cds2, Q99L43); Phosphatidate cytidylyltransferase 2 (Cds2, Q6NSU1); CDP-diacylglycerol--glycerol-3-phosphate 3-phosphatidyltransferase, mitochondrial (Pgs1, Q8BHF7); CDP-diacylglycerol--glycerol-3-phosphate 3-phosphatidyltransferase, mitochondrial (Pgs1, Q8R4R7); Phosphatidylglycerophosphatase and protein-tyrosine phosphatase 1 (Ptpmt1, Q66GT5); Phosphatidylglycerophosphatase and protein-tyrosine phosphatase 1 (Ptpmt1, Q9D622); Glycerol-3-phosphate acyltransferase; Cardiolipin synthase

Genes in the diagram
Gpam, Crls1

Metabolites
Anteisopentadecanoyl-CoA; Anteisotridecanoyl-CoA; CDP-DG(19:0/19:0); CDP-DG(a-13:0/a-15:0); Coenzyme A; Cytidine monophosphate; Cytidine triphosphate; Dihydroxyacetone phosphate; Glycerol 3-phosphate; Hydrogen Ion; LysoPA(a-13:0/0:0); NAD; NADH; PA(a-13:0/a-15:0); PG(16:0/16:0); PGP(a-13:0/a-15:0); Phosphate; Pyrophosphate; Water

Summary
Cardiolipin (CL) is an important component of the inner mitochondrial membrane where it constitutes about 20% of the total lipid composition. It is essential for the optimal function of numerous enzymes that are involved in mitochondrial energy metabolism (Wikipedia). Cardiolipin biosynthesis occurs mainly in the mitochondria, but there also exists an alternative synthesis route for CDP-diacylglycerol that takes place in the endoplasmic reticulum. This second route may supplement this pathway. All membrane-localized enzymes are coloured dark green in the image. First, dihydroxyacetone phosphate (or glycerone phosphate) from glycolysis is used by the cytosolic enzyme glycerol-3-phosphate dehydrogenase [NAD(+)] to synthesize sn-glycerol 3-phosphate. Second, the mitochondrial outer membrane enzyme glycerol-3-phosphate acyltransferase esterifies an acyl-group to the sn-1 position of sn-glycerol 3-phosphate to form 1-acyl-sn-glycerol 3-phosphate (lysophosphatidic acid or LPA). Third, the enzyme 1-acyl-sn-glycerol-3-phosphate acyltransferase converts LPA into phosphatidic acid (PA or 1,2-diacyl-sn-glycerol 3-phosphate) by esterifying an acyl-group to the sn-2 position of the glycerol backbone. PA is then transferred to the inner mitochondrial membrane to continue cardiolipin synthesis. Fourth, magnesium-dependent phosphatidate cytidylyltransferase catalyzes the conversion of PA into CDP-diacylglycerol. Fifth, CDP-diacylglycerol--glycerol-3-phosphate 3-phosphatidyltransferase synthesizes phosphatidylglycerophosphate (PGP). Sixth, phosphatidylglycerophosphatase and protein-tyrosine phosphatase dephosphorylates PGP to form phosphatidylglycerol (PG). Last, cardiolipin synthase catalyzes the synthesis of cardiolipin by transferring a phosphatidyl group from a second CDP-diacylglycerol to PG. It requires a divalent metal cation cofactor.

References
PMID 3027100, PMID 3755721, PMID 3015943, PMID 1721057, PMID 16682971, PMID 16141072